AGORA2 Escherichia coli DEC7B: Starch and sucrose metabolism
Organism: Escherichia coli DEC7B
25 reactions and 32 genes.

1. 1,4-beta-D-Glucan glucohydrolase (BGLA), EC 3.2.1.21
   cellobiose + Water => 2 D-glucose  (cytosol)
   Genes: WP_000871512.1

2. beta-glucosidase (methyl-alpha-D-glucoside) (MADGBG), EC 3.2.1.21
   Water + alpha-Methyl-D-glucoside <=> D-glucose + methanol  (cytosol)
   Genes: WP_000871512.1

3. beta-glucosidase (MBDGBG), EC 3.2.1.21
   Water + beta-Methylglucoside <=> D-glucose + methanol  (cytosol)
   Genes: WP_000871512.1

4. Maltose phosphorylase (MLTP4), EC 2.4.1.8
   Maltose + hydrogenphosphate <=> beta D-Glucose 1-phosphate + D-glucose  (cytosol)
   Genes: ECDEC7B_RS16985 and ECDEC7B_RS16985

5. alpha,alpha-Trehalose:orthophosphate beta-D-glucosyltransferase (TREGLUDR2), EC 2.4.1.64
   hydrogenphosphate + Trehalose <=> beta D-Glucose 1-phosphate + D-glucose  (cytosol)
   Genes: ECDEC7B_RS16985 and ECDEC7B_RS16985

6. Sucrose:sucrose 1F-beta-D-fructosyltransferase (S1FBFRCTSLT)
   2 Sucrose <=> 1F-beta-D-Fructosylsucrose + D-glucose  (cytosol)
   Genes: ECDEC7B_RS18710 or WP_001307697.1

7. beta-glucoside kinase, cellobiose kinase (CELLBK)
   ATP + cellobiose => 6-Phospho-beta-D-glucosyl-(1,4)-D-glucose + ADP + proton  (cytosol)
   Genes: WP_001116592.1 or ECDEC7B_RS17930

8. glycogen synthase (ADPGlc) (GLCS1), EC 2.4.1.21
   ADP alpha-D-glucoside(2-) => ADP + Glycogen + proton  (cytosol)
   Genes: ECDEC7B_RS06805

9. glycogen phosphorylase (GLCP)
   Glycogen + hydrogenphosphate => D-Glucose 1-phosphate  (cytosol)
   Genes: (ECDEC7B_RS06860 or WP_000081909.1) or (WP_000993449.1 or ECDEC7B_RS06810)

10. Maltodextrin phosphorylase (maltopentaose) (MLTP1), EC 2.4.1.1
   maltopentaose + hydrogenphosphate <=> D-Glucose 1-phosphate + Maltotetraose  (cytosol)
   Genes: WP_000081909.1 or ECDEC7B_RS06860

11. Maltodextrin phosphorylase (maltohexaose) (MLTP2), EC 2.4.1.1
   Maltohexaose + hydrogenphosphate <=> D-Glucose 1-phosphate + maltopentaose  (cytosol)
   Genes: WP_000081909.1 or ECDEC7B_RS06860

12. Maltodextrin phosphorylase (maltoheptaose) (MLTP3), EC 2.4.1.1
   maltoheptaose + hydrogenphosphate <=> D-Glucose 1-phosphate + Maltohexaose  (cytosol)
   Genes: ECDEC7B_RS06860 or WP_000081909.1

13. Amylomaltase (maltohexaose) (AMALT4), EC 2.4.1.25
   Maltose + Maltohexaose => D-glucose + maltoheptaose  (cytosol)
   Genes: ECDEC7B_RS06865

14. Amylomaltase (maltopentaose) (AMALT3), EC 2.4.1.25
   Maltose + maltopentaose => D-glucose + Maltohexaose  (cytosol)
   Genes: ECDEC7B_RS06865

15. Amylomaltase (maltotetraose) (AMALT2), EC 2.4.1.25
   Maltose + Maltotetraose => D-glucose + maltopentaose  (cytosol)
   Genes: ECDEC7B_RS06865

16. maltose-6-phosphate hydrolase (MALT6PH), EC 3.2.1.122
   Water + Maltose 6-phosphate => D-Glucose 6-phosphate + D-glucose  (cytosol)

17. alpha,alpha-trehalose-phosphate synthase (UDP-forming) (TRE6PS), EC 2.4.1.15
   D-Glucose 6-phosphate + UDPglucose => proton + alpha,alpha-Trehalose 6-phosphate + UDP  (cytosol)
   Genes: ECDEC7B_RS14205

18. trehalose-6-phosphate hydrolase (TRE6PH), EC 3.2.1.93
   Water + alpha,alpha-Trehalose 6-phosphate => D-Glucose 6-phosphate + D-glucose  (cytosol)
   Genes: ECDEC7B_RS02710

19. trehalose-phosphatase (TRE6PP), EC 3.1.3.12
   Water + alpha,alpha-Trehalose 6-phosphate => hydrogenphosphate + Trehalose  (cytosol)
   Genes: ECDEC7B_RS14200 or WP_001295645.1

20. maltose trehalose isomerase (MTI), EC 5.4.99.16
   Trehalose <=> Maltose  (cytosol)
   Genes: WP_000064249.1 or ECDEC7B_RS09365

21. Amylomaltase (maltotriose) (AMALT1), EC 2.4.1.25
   Maltose + maltotriose => D-glucose + Maltotetraose  (cytosol)
   Genes: ECDEC7B_RS06865

22. Alpha-Glucosidase (MALT), EC 3.2.1.20
   Water + Maltose => 2 D-glucose  (cytosol)
   Genes: (WP_000380867.1 or WP_000695495.1) or ECDEC7B_RS21455 or (WP_000281534.1 or ECDEC7B_RS14395 or ECDEC7B_RS20000)

23. maltose O-acetyltransferase (MALTATr), EC 2.3.1.79
   Acetyl-CoA + Maltose <=> Acetyl-maltose + Coenzyme A  (cytosol)
   Genes: ECDEC7B_RS21185 or WP_000102564.1

24. Alpha, Alpha-Trehalase (TREH), EC 3.2.1.28
   Water + Trehalose => 2 D-glucose  (cytosol)
   Genes: (WP_000841714.1 or ECDEC7B_RS17590) or ECDEC7B_RS06380 or (ECDEC7B_RS15595 or WP_000945878.1)

25. UDPglucose Pyrophosphohydrolase (UDPGP), EC 3.6.1.45, 3.6.1.8, 3.6.1.9
   Water + UDPglucose => D-Glucose 1-phosphate + 2 proton + UMP  (cytosol)
   Genes: ECDEC7B_RS21080